One subsystem of blankName (saracardoso/Metabolic_Models), a genome-scale metabolic model of Homo sapiens: 84 reactions and 69 genes.

- dolichyl-phosphate-D-mannose + G00006 -> dolichyl-phosphate + G10595 + H+ in the endoplasmic reticulum. MAR07274 (EC 2.4.1.258), encoded by ALG3.
- dolichyl-phosphate + H2O -> dolichol + Pi in the endoplasmic reticulum. MAR07261 (EC 2.4.1.256), encoded by ALG10.
- dolichol [endoplasmic reticulum] <-> dolichol [cytosol]. Dolichol Diffusion, Human (Uterus) (EC 3.6.1.43), no gene assigned.
- CTP + dolichol -> CDP + dolichyl-phosphate + H+ in the cytosol. MAR07263 (EC 2.7.1.108), encoded by DOLK.
- dolichyl-phosphate + UDP-N-acetylglucosamine -> N-acetyl-D-glucosaminyldiphosphodolichol + UMP in the cytosol. MAR07264 (EC 2.7.8.15), encoded by DPAGT1.
- N-acetyl-D-glucosaminyldiphosphodolichol + UDP-N-acetylglucosamine -> H+ + N,N-chitobiosyldiphosphodolichol + UDP in the cytosol. MAR07265 (EC 2.4.1.141), encoded by ALG13 or ALG14.
- GDP-mannose + N,N-chitobiosyldiphosphodolichol -> beta-D-mannosyldiacetylchitobiosyldiphosphodolichol + GDP + H+ in the cytosol. MAR07266 (EC 2.4.1.142), encoded by ALG1.
- beta-D-mannosyldiacetylchitobiosyldiphosphodolichol + GDP-mannose -> alpha-D-mannosyl-beta-D-mannosyl-diacetylchitobiosyldiphosphodolichol + GDP + H+ in the cytosol. MAR07267 (EC 2.4.1.132), encoded by ALG2.
- alpha-D-mannosyl-beta-D-mannosyl-diacetylchitobiosyldiphosphodolichol + GDP-mannose -> G00005 + GDP + H+ in the cytosol. MAR07268 (EC 2.4.1.257), encoded by ALG2.
- G00005 + GDP-mannose -> G10526 + GDP + H+ in the cytosol. MAR07269 (EC 2.4.1.131), encoded by ALG11.
- G10526 + GDP-mannose -> G00006 + GDP + H+ in the cytosol. MAR07270 (EC 2.4.1.131), encoded by ALG11.
- dolichyl-phosphate + GDP-mannose -> dolichyl-phosphate-D-mannose + GDP in the cytosol. MAR07271 (EC 2.4.1.83), encoded by (DPM1 and DPM2 and DPM3) or ALG12.
- dolichyl-phosphate + UDP-glucose -> UDP + dolichyl-D-glucosyl-phosphate in the cytosol. UDPglucose:Dolichyl-Phosphate Beta-D-Glucosyltransferase (Liver) (EC 2.4.1.117), encoded by ALG5. PMID 8280060.
- dolichyl-D-glucosyl-phosphate [cytosol] -> dolichyl-D-glucosyl-phosphate [endoplasmic reticulum]. Dolichyl Beta-D-Glucosyl Phosphate Flippase (Liver), no gene assigned. PMID 12137737.
- dolichyl-D-glucosyl-phosphate + G00007 -> dolichyl-phosphate + G10598 + H+ in the endoplasmic reticulum. MAR07279 (EC 2.4.1.267), encoded by ALG6.
- dolichyl-phosphate + UDP-glucose -> dolichyl-D-glucosyl-phosphate + UDP in the endoplasmic reticulum. MAR07278 (EC 2.4.1.117), encoded by ALG5.
- dolichyl-D-glucosyl-phosphate + G10598 -> dolichyl-phosphate + G10599 + H+ in the endoplasmic reticulum. MAR07280 (EC 2.4.1.265), encoded by ALG8.
- dolichyl-D-glucosyl-phosphate + G10599 -> (Glc)3 (GlcNAc)2 (Man)9 (PP-Dol)1 + dolichyl-phosphate + H+ in the endoplasmic reticulum. MAR07281 (EC 2.4.1.256), encoded by ALG10 or ALG10B or ALG8.
- (Glc)3 (GlcNAc)2 (Man)9 (PP-Dol)1 + [protein]-L-asparagine -> (alpha-D-Glucosyl)3-(alpha-D-mannosyl)8-beta-D-mannosyl-diacetylchitobiosyl-L-asparagine (protein) + dolichyl-diphosphate + H+ in the endoplasmic reticulum. MAR07285 (EC 2.4.99.18), encoded by (RPN2 and DAD1 and STT3A and RPN1 and DDOST) or (TUSC3 and RPN2 and DAD1 and STT3B and RPN1 and DDOST).
- (alpha-D-Glucosyl)3-(alpha-D-mannosyl)8-beta-D-mannosyl-diacetylchitobiosyl-L-asparagine (protein) + H2O -> (alpha-D-Glucosyl)2-(alpha-D-mannosyl)8-beta-D-mannosyl-diacetylchitobiosyl-L-asparagine (protein) + glucose in the endoplasmic reticulum. MAR07286 (EC 3.2.1.106), encoded by MOGS.
- (alpha-D-Glucosyl)2-(alpha-D-mannosyl)8-beta-D-mannosyl-diacetylchitobiosyl-L-asparagine (protein) + H2O -> (alpha-D-Glucosyl)-(alpha-D-mannosyl)8-beta-D-mannosyl-diacetylchitobiosyl-L-asparagine (protein) + glucose in the endoplasmic reticulum. MAR07287 (EC 3.2.1.84), encoded by GANAB.
- (alpha-D-Glucosyl)-(alpha-D-mannosyl)8-beta-D-mannosyl-diacetylchitobiosyl-L-asparagine (protein) + H2O -> glucosyl-(alpha-D-mannosyl)7-beta-D-mannosyl-diacetylchitobiosyl-L-asparagine, isoform C (protein) + mannose in the endoplasmic reticulum. MAR07288, no gene assigned. Closed in the default model.
- glucosyl-(alpha-D-mannosyl)7-beta-D-mannosyl-diacetylchitobiosyl-L-asparagine, isoform C (protein) + H2O -> glucosyl-(alpha-D-mannosyl)6-beta-D-mannosyl-diacetylchitobiosyl-L-asparagine (protein) + mannose in the endoplasmic reticulum. MAR07291 (EC 3.2.1.113), encoded by MAN1A1 or MAN1C1 or MAN1B1 or MAN1A2. Closed in the default model.
- (alpha-D-Glucosyl)-(alpha-D-mannosyl)8-beta-D-mannosyl-diacetylchitobiosyl-L-asparagine (protein) + H2O -> glucosyl-(alpha-D-mannosyl)7-beta-D-mannosyl-diacetylchitobiosyl-L-asparagine, isoform B (protein) + mannose in the endoplasmic reticulum. MAR07289 (EC 3.2.1.113), encoded by MAN1A1 or MAN1C1 or MAN1B1 or MAN1A2.
- glucosyl-(alpha-D-mannosyl)7-beta-D-mannosyl-diacetylchitobiosyl-L-asparagine, isoform B (protein) + H2O -> glucosyl-(alpha-D-mannosyl)6-beta-D-mannosyl-diacetylchitobiosyl-L-asparagine (protein) + mannose in the endoplasmic reticulum. MAR07292, no gene assigned.
- (alpha-D-Glucosyl)-(alpha-D-mannosyl)8-beta-D-mannosyl-diacetylchitobiosyl-L-asparagine (protein) + H2O -> (alpha-D-mannosyl)8-beta-D-mannosyl-diacetylchitobiosyl-L-asparagine (protein) + glucose in the endoplasmic reticulum. MAR07290, no gene assigned. Closed in the default model.
- (alpha-D-mannosyl)8-beta-D-mannosyl-diacetylchitobiosyl-L-asparagine (protein) + H2O -> (alpha-D-mannosyl)7-beta-D-mannosyl-diacetylchitobiosyl-L-asparagine, isoform B (protein) + mannose in the endoplasmic reticulum. MAR07293 (EC 3.2.1.113), encoded by MAN1A1 or MAN1C1 or MAN1B1 or MAN1A2. Closed in the default model.
- dolichyl-diphosphate + H2O -> dolichyl-phosphate + H+ + Pi in the endoplasmic reticulum. MAR08691, encoded by DOLPP1.
- dolichyl-D-glucosyl-phosphate + H2O -> dolichyl-phosphate + glucose + H+ in the endoplasmic reticulum. MAR08692, no gene assigned. Closed in the default model.
- dolichyl-phosphate-D-mannose + G10595 -> dolichyl-phosphate + G10596 + H+ in the endoplasmic reticulum. MAR07275 (EC 2.4.1.259), encoded by (DPM1 and DPM2 and DPM3) or ALG9.
- dolichyl-phosphate-D-mannose + G10596 -> dolichyl-phosphate + G10597 + H+ in the endoplasmic reticulum. MAR07276 (EC 2.4.1.260), encoded by ALG12 or ALG3.
- dolichyl-phosphate-D-mannose + G10597 -> dolichyl-phosphate + G00007 + H+ in the endoplasmic reticulum. MAR07277 (EC 2.4.1.261), encoded by ALG9.
- (alpha-D-Glucosyl)3-(alpha-D-mannosyl)8-beta-D-mannosyl-diacetylchitobiosyl-L-asparagine (protein) + 4 H2O -> (alpha-D-mannosyl)7-beta-D-mannosyl-diacetylchitobiosyl-L-asparagine, isoform A (protein) + 3 glucose + mannose in the Golgi apparatus. MAR07301, no gene assigned. Closed in the default model.
- (alpha-D-mannosyl)7-beta-D-mannosyl-diacetylchitobiosyl-L-asparagine, isoform A (protein) + H2O -> (alpha-D-mannosyl)6-beta-D-mannosyl-diacetylchitobiosyl-L-asparagine (protein) (A) + mannose in the Golgi apparatus. MAR07310 (EC 3.2.1.113), encoded by MAN1A1 or MAN1C1 or MAN1B1 or MAN1A2. Closed in the default model.
- (alpha-D-mannosyl)6-beta-D-mannosyl-diacetylchitobiosyl-L-asparagine (protein) (A) + H2O -> (alpha-D-mannosyl)5-beta-D-mannosyl-diacetylchitobiosyl-L-asparagine (protein) (C) + mannose in the Golgi apparatus. MAR07315 (EC 3.2.1.113), encoded by MAN1A1 or MAN1C1 or MAN1B1 or MAN1A2. Closed in the default model.
- (alpha-D-mannosyl)5-beta-D-mannosyl-diacetylchitobiosyl-L-asparagine (protein) (C) + H2O -> (alpha-D-mannosyl)4-beta-D-mannosyl-diacetylchitobiosyl-L-asparagine (protein) + mannose in the Golgi apparatus. MAR07320 (EC 3.2.1.113), encoded by MAN1A1 or MAN1C1 or MAN1B1 or MAN1A2. Closed in the default model.
- (alpha-D-mannosyl)4-beta-D-mannosyl-diacetylchitobiosyl-L-asparagine (protein) + UDP-N-acetylglucosamine -> H+ + nm4masn + UDP in the Golgi apparatus. MAR07323 (EC 2.4.1.101), encoded by MGAT1.
- 2 H2O + nm4masn -> 2 mannose + nm2masn in the Golgi apparatus. MAR07324 (EC 3.2.1.114), encoded by MAN2A1 or MAN2A2.
- nm2masn + UDP-N-acetylglucosamine -> H+ + n2m2masn + UDP in the Golgi apparatus. MAR07325 (EC 2.4.1.143), encoded by MGAT2.
- n2m2masn + UDP-N-acetylglucosamine -> H+ + n2m2nmasn + UDP in the Golgi apparatus. MAR07326 (EC 2.4.1.144), encoded by MGAT3.
- n2m2masn + UDP-N-acetylglucosamine -> G00020 + H+ + UDP in the Golgi apparatus. MAR07327 (EC 2.4.1.145), encoded by MGAT4A or MGAT4B or MGAT4C. Closed in the default model.
- G00020 + UDP-N-acetylglucosamine -> G00021 + H+ + UDP in the Golgi apparatus. MAR07328 (EC 2.4.1.155), encoded by MGAT5. Closed in the default model.
- G00021 + UDP-N-acetylglucosamine -> G00022 + H+ + UDP in the Golgi apparatus. MAR07329 (EC 2.4.1.201), encoded by MGAT4C. PMID 10570912. Closed in the default model.
- GDP-L-fucose + n2m2masn -> fn2m2masn + GDP + H+ in the Golgi apparatus. MAR07332 (EC 2.4.1.68), encoded by FUT8.
- fn2m2masn + 2 UDP-galactose -> 2 H+ + l2fn2m2masn + 2 UDP in the Golgi apparatus. MAR07333 (EC 2.4.1.38), encoded by B4GALT1 or B4GALT2 or B4GALT5 or B4GALT3.
- 2 CMP-N-acetylneuraminate + l2fn2m2masn -> 2 CMP + 2 H+ + PA6 in the Golgi apparatus. MAR07334 (EC 2.4.99.1), encoded by ST6GAL1 or ST6GAL2. Closed in the default model.
- n2m2masn + UDP-N-acetylglucosamine -> H+ + n3m2masn + UDP in the Golgi apparatus. MAR08693 (EC 2.4.1.145), encoded by MGAT4A or MGAT4B or MGAT4C. Closed in the default model.
- n3m2masn + UDP-N-acetylglucosamine -> H+ + n4m2masn + UDP in the Golgi apparatus. MAR08694 (EC 2.4.1.155), encoded by MGAT5. Closed in the default model.
- n4m2masn + UDP-N-acetylglucosamine -> H+ + n5m2masn + UDP in the Golgi apparatus. MAR08695, no gene assigned. Closed in the default model.
- (alpha-D-mannosyl)7-beta-D-mannosyl-diacetylchitobiosyl-L-asparagine, isoform A (protein) + H2O -> (alpha-D-mannosyl)6-beta-D-mannosyl-diacetylchitobiosyl-L-asparagine (protein) (C) + mannose in the Golgi apparatus. MAR07313 (EC 3.2.1.113), encoded by MAN1A1 or MAN1C1 or MAN1B1 or MAN1A2. Closed in the default model.
- (alpha-D-mannosyl)6-beta-D-mannosyl-diacetylchitobiosyl-L-asparagine (protein) (C) + H2O -> (alpha-D-mannosyl)5-beta-D-mannosyl-diacetylchitobiosyl-L-asparagine (protein) (C) + mannose in the Golgi apparatus. MAR07319 (EC 3.2.1.113), encoded by MAN1A1 or MAN1C1 or MAN1B1 or MAN1A2. Closed in the default model.
- (alpha-D-Glucosyl)2-(alpha-D-mannosyl)8-beta-D-mannosyl-diacetylchitobiosyl-L-asparagine (protein) + 3 H2O -> (alpha-D-mannosyl)7-beta-D-mannosyl-diacetylchitobiosyl-L-asparagine, isoform A (protein) + 2 glucose + mannose in the Golgi apparatus. MAR07302, no gene assigned. Closed in the default model.
- (alpha-D-Glucosyl)-(alpha-D-mannosyl)8-beta-D-mannosyl-diacetylchitobiosyl-L-asparagine (protein) + 2 H2O -> (alpha-D-mannosyl)7-beta-D-mannosyl-diacetylchitobiosyl-L-asparagine, isoform A (protein) + glucose + mannose in the Golgi apparatus. MAR07303, no gene assigned. Closed in the default model.
- glucosyl-(alpha-D-mannosyl)7-beta-D-mannosyl-diacetylchitobiosyl-L-asparagine, isoform C (protein) + 2 H2O -> (alpha-D-mannosyl)6-beta-D-mannosyl-diacetylchitobiosyl-L-asparagine (protein) (C) + glucose + mannose in the Golgi apparatus. MAR07304, no gene assigned. Closed in the default model.
- glucosyl-(alpha-D-mannosyl)7-beta-D-mannosyl-diacetylchitobiosyl-L-asparagine, isoform B (protein) + 2 H2O -> (alpha-D-mannosyl)6-beta-D-mannosyl-diacetylchitobiosyl-L-asparagine (protein) (B2) + glucose + mannose in the Golgi apparatus. MAR07305, no gene assigned. Closed in the default model.
- (alpha-D-mannosyl)6-beta-D-mannosyl-diacetylchitobiosyl-L-asparagine (protein) (B2) + H2O -> (alpha-D-mannosyl)5-beta-D-mannosyl-diacetylchitobiosyl-L-asparagine (protein) (B1) + mannose in the Golgi apparatus. MAR07317 (EC 3.2.1.113), encoded by MAN1A1 or MAN1C1 or MAN1B1 or MAN1A2. Closed in the default model.
- (alpha-D-mannosyl)5-beta-D-mannosyl-diacetylchitobiosyl-L-asparagine (protein) (B1) + H2O -> (alpha-D-mannosyl)4-beta-D-mannosyl-diacetylchitobiosyl-L-asparagine (protein) + mannose in the Golgi apparatus. MAR07321 (EC 3.2.1.113), encoded by MAN1A1 or MAN1C1 or MAN1B1 or MAN1A2.
- (alpha-D-mannosyl)6-beta-D-mannosyl-diacetylchitobiosyl-L-asparagine (protein) (B2) + H2O -> (alpha-D-mannosyl)5-beta-D-mannosyl-diacetylchitobiosyl-L-asparagine (protein) (B2) + mannose in the Golgi apparatus. MAR07318 (EC 3.2.1.113), encoded by MAN1A1 or MAN1C1 or MAN1B1 or MAN1A2. Closed in the default model.
- (alpha-D-mannosyl)5-beta-D-mannosyl-diacetylchitobiosyl-L-asparagine (protein) (B2) + H2O -> (alpha-D-mannosyl)4-beta-D-mannosyl-diacetylchitobiosyl-L-asparagine (protein) + mannose in the Golgi apparatus. MAR07322 (EC 3.2.1.113), encoded by MAN1A1 or MAN1C1 or MAN1B1 or MAN1A2. Closed in the default model.
- glucosyl-(alpha-D-mannosyl)6-beta-D-mannosyl-diacetylchitobiosyl-L-asparagine (protein) + 2 H2O -> (alpha-D-mannosyl)5-beta-D-mannosyl-diacetylchitobiosyl-L-asparagine (protein) (B1) + glucose + mannose in the Golgi apparatus. MAR07306, no gene assigned.
- (alpha-D-mannosyl)8-beta-D-mannosyl-diacetylchitobiosyl-L-asparagine (protein) + H2O -> (alpha-D-mannosyl)7-beta-D-mannosyl-diacetylchitobiosyl-L-asparagine, isoform A (protein) + mannose in the Golgi apparatus. MAR07308 (EC 3.2.1.113), encoded by MAN1A1 or MAN1C1 or MAN1B1 or MAN1A2. Closed in the default model.
- (alpha-D-mannosyl)8-beta-D-mannosyl-diacetylchitobiosyl-L-asparagine (protein) + H2O -> (alpha-D-mannosyl)7-beta-D-mannosyl-diacetylchitobiosyl-L-asparagine, isoform C (protein) + mannose in the Golgi apparatus. MAR07309 (EC 3.2.1.113), encoded by MAN1A1 or MAN1C1 or MAN1B1 or MAN1A2. Closed in the default model.
- (alpha-D-mannosyl)7-beta-D-mannosyl-diacetylchitobiosyl-L-asparagine, isoform C (protein) + H2O -> (alpha-D-mannosyl)6-beta-D-mannosyl-diacetylchitobiosyl-L-asparagine (protein) (C) + mannose in the Golgi apparatus. MAR07314 (EC 3.2.1.113), encoded by MAN1A1 or MAN1C1 or MAN1B1 or MAN1A2. Closed in the default model.
- (alpha-D-mannosyl)7-beta-D-mannosyl-diacetylchitobiosyl-L-asparagine, isoform B (protein) + H2O -> (alpha-D-mannosyl)6-beta-D-mannosyl-diacetylchitobiosyl-L-asparagine (protein) (B1) + mannose in the Golgi apparatus. MAR07311 (EC 3.2.1.113), encoded by MAN1A1 or MAN1C1 or MAN1B1 or MAN1A2. Closed in the default model.
- (alpha-D-mannosyl)6-beta-D-mannosyl-diacetylchitobiosyl-L-asparagine (protein) (B1) + H2O -> (alpha-D-mannosyl)5-beta-D-mannosyl-diacetylchitobiosyl-L-asparagine (protein) (B1) + mannose in the Golgi apparatus. MAR07316 (EC 3.2.1.113), encoded by MAN1A1 or MAN1C1 or MAN1B1 or MAN1A2. Closed in the default model.
- (alpha-D-mannosyl)7-beta-D-mannosyl-diacetylchitobiosyl-L-asparagine, isoform B (protein) + H2O -> (alpha-D-mannosyl)6-beta-D-mannosyl-diacetylchitobiosyl-L-asparagine (protein) (B2) + mannose in the Golgi apparatus. MAR07312 (EC 3.2.1.113), encoded by MAN1A1 or MAN1C1 or MAN1B1 or MAN1A2. Closed in the default model.
- H2O + PA6 -> 6-deoxy-L-galactose + de-Fuc form of PA6 in the extracellular. MAR07580 (EC 3.2.1.51), encoded by FUCA2 or FUCA1.
- H2O + PA6 -> 6-deoxy-L-galactose + de-Fuc form of PA6 in the lysosome. MAR07582 (EC 3.2.1.51), encoded by FUCA2 or FUCA1.
- de-Fuc form of PA6 + H2O -> [protein]-L-asparagine + de-Fuc form of PA6 (wo peptide linkage) in the lysosome. MAR07574 (EC 3.5.1.26), encoded by AGA.
- de-Fuc form of PA6 (wo peptide linkage) + H2O -> de-Fuc, GlcNAc removed PA6 (wo peptide linkage) + N-acetylglucosamine in the lysosome. MAR07575 (EC 3.2.1.96), encoded by ENGASE.
- de-Fuc, GlcNAc removed PA6 (wo peptide linkage) + 2 H2O -> l2n2m2mn + 2 N-acetylneuraminate in the lysosome. MAR07576 (EC 3.4.16.5, 3.2.1.18, 3.2.1.23), encoded by CTSA or NEU2 or NEU3 or GLB1 or NEU4 or NEU1.
- 2 H2O + l2n2m2mn -> 2 galactose + n2m2mn in the lysosome. MAR07577 (EC 3.1.6.4, 3.2.1.18, 3.2.1.23, 3.4.16.5), encoded by CTSA and GALNS and GLB1 and NEU1.
- 2 H2O + n2m2mn -> (alpha-D-mannosyl)2-beta-D-mannosyl-N-acetylglucosamine + 2 N-acetylglucosamine in the lysosome. MAR07578 (EC 3.2.1.52), encoded by HEXB or HEXD or HEXA.
- (alpha-D-mannosyl)2-beta-D-mannosyl-N-acetylglucosamine + 2 H2O -> beta-1,4-mannose-N-acetylglucosamine + 2 mannose in the lysosome. MAR07428 (EC 3.2.1.24), encoded by MAN2B2 or MAN2B1 or MAN2C1.
- beta-1,4-mannose-N-acetylglucosamine + H2O -> mannose + N-acetylglucosamine in the lysosome. MAR07429 (EC 3.2.1.25), encoded by MANBA.
- H2O + n2m2nmasn -> [protein]-L-asparagine + n2m2nm in the lysosome. MAR07585 (EC 3.5.1.26), encoded by AGA.
- H2O + n2m2nm -> n2m2nmn + N-acetylglucosamine in the lysosome. MAR07586, encoded by ENGASE.
- 3 H2O + n2m2nmn -> (alpha-D-mannosyl)2-beta-D-mannosyl-N-acetylglucosamine + 3 N-acetylglucosamine in the lysosome. MAR07587 (EC 3.2.1.52), encoded by HEXB or HEXD or HEXA.
- PPi + trans,trans,cis-geranyl-geranyl-pp <-> dimethylallyl-PP + farnesyl-PP in the cytosol. MAR01532 (EC 2.5.1.10), encoded by GGPS1 or FDPS. PMID 9741684, 9054372.
- farnesyl-PP + isopentenyl-pPP -> PPi + trans,trans,cis-geranyl-geranyl-pp in the cytosol. Farnesyltranstransferase (Trans, Trans, Cis-Geranylgeranyl Diphosphate-Generating) (EC 6.3.2.17), no gene assigned.
- 16 isopentenyl-pPP + trans,trans,cis-geranyl-geranyl-pp -> dehydrodolichol-diphosphate + 16 PPi in the cytosol. MAR07254 (EC 2.5.1.87), encoded by DHDDS. Closed in the default model.
- dehydrodolichol-diphosphate + H2O -> dehydrodolichol-phosphate + H+ + Pi in the cytosol. MAR07258, no gene assigned. Closed in the default model.
- dehydrodolichol-phosphate + H2O -> dehydrodolichol + Pi in the cytosol. MAR07259, no gene assigned. Closed in the default model.
- dehydrodolichol + H+ + NADPH -> dolichol + NADP+ in the cytosol. MAR07260, no gene assigned. Closed in the default model.

Genes: GGPS1, FDPS, DHDDS, ALG10, DOLK, DPAGT1, ALG13, ALG14, ALG1, ALG2, ALG11, DPM1, DPM2, DPM3, ALG12, ALG3, ALG9, ALG5, ALG6, ALG8, ALG10B, RPN2, DAD1, STT3A, RPN1, DDOST, TUSC3, STT3B, MOGS, GANAB, MAN1A1, MAN1C1, MAN1B1, MAN1A2, MGAT1, MAN2A1, MAN2A2, MGAT2, MGAT3, MGAT4A, MGAT4B, MGAT4C, MGAT5, FUT8, B4GALT1, B4GALT2, B4GALT5, B4GALT3, ST6GAL1, ST6GAL2, MAN2B2, MAN2B1, MAN2C1, MANBA, AGA, ENGASE, CTSA, NEU2, NEU3, GLB1, NEU4, NEU1, GALNS, HEXB, HEXD, HEXA, FUCA2, FUCA1, DOLPP1

Subsystem: N-glycan metabolism